Gut microbiome atlas model msp_0437c: genome-scale metabolic model of Actinomyces oris (metagenomic species pangenome msp_0437c)
An automatically built model of a metagenomic species pangenome from the Human Gut Microbiome Atlas. It has no gene rules.

The model has 1828 reactions, 1795 metabolites and 0 genes. Metabolites by compartment: cytosol 1642, boundary 152, extracellularC 1.
The model file names no subsystems; reactions are grouped by the subsystem or pathway that their identifiers have in BiGG, VMH, KEGG or MetaCyc, so a group may be only a fragment of its pathway.

Subsystems (reactions, genes):
- Reactions with no subsystem: 514, 0
- Transport: 163, 0
- Exchange and demand reactions: 143, 0
- Purine metabolism: 73, 0
- Pyrimidine metabolism: 51, 0
- Fatty acid biosynthesis: 35, 0
- Arginine and proline metabolism: 30, 0
- Glycolysis / Gluconeogenesis: 27, 0
- Metabolism of xenobiotics by cytochrome P450: 27, 0
- Cysteine and methionine metabolism: 26, 0
- Galactose metabolism: 24, 0
- Glycine, serine and threonine metabolism: 23, 0
- Porphyrin and chlorophyll metabolism: 22, 0
- Starch and sucrose metabolism: 19, 0
- Alanine, aspartate and glutamate metabolism: 19, 0
- Terpenoid backbone biosynthesis: 18, 0
- Amino sugar and nucleotide sugar metabolism: 17, 0
- Phenylalanine, tyrosine and tryptophan biosynthesis: 17, 0
- Glycerophospholipid metabolism: 17, 0
- Fructose and mannose metabolism: 17, 0
- Aminoacyl-tRNA biosynthesis: 17, 0
- Ubiquinone and other terpenoid-quinone biosynthesis: 16, 0
- Biosynthesis of 12-, 14- and 16-membered macrolides: 16, 0
- Lysine biosynthesis: 15, 0
- One carbon pool by folate: 15, 0
- Pentose phosphate pathway: 15, 0
- Nicotinate and nicotinamide metabolism: 14, 0
- Pyruvate metabolism: 14, 0
- Pantothenate and CoA biosynthesis: 13, 0
- Pentose and glucuronate interconversions: 13, 0
- Citrate cycle (TCA cycle): 13, 0
- Glycerolipid metabolism: 13, 0
- Drug metabolism - other enzymes: 13, 0
- Propanoate metabolism: 12, 0
- Valine, leucine and isoleucine biosynthesis: 12, 0
- Folate biosynthesis: 11, 0
- Riboflavin metabolism: 10, 0
- Histidine metabolism: 10, 0
- Chlorocyclohexane and chlorobenzene degradation: 10, 0
- Phenylalanine metabolism: 9, 0
- Thiamine metabolism: 9, 0
- Steroid hormone biosynthesis: 9, 0
- Chloroalkane and chloroalkene degradation: 9, 0
- Glutathione metabolism: 8, 0
- Lipopolysaccharide biosynthesis: 8, 0
- Peptidoglycan biosynthesis: 8, 0
- Glyoxylate and dicarboxylate metabolism: 7, 0
- Vitamin B6 metabolism: 7, 0
- Streptomycin biosynthesis: 7, 0
- Sulfur metabolism: 7, 0
- Valine, leucine and isoleucine degradation: 7, 0
- Butanoate metabolism: 7, 0
- Inositol phosphate metabolism: 7, 0
- Drug metabolism - cytochrome P450: 7, 0
- Ascorbate and aldarate metabolism: 6, 0
- beta-Alanine metabolism: 6, 0
- Methane metabolism: 6, 0
- Tyrosine metabolism: 6, 0
- Fatty acid elongation: 6, 0
- Sphingolipid metabolism: 6, 0
- alpha-Linolenic acid metabolism: 6, 0
- Nitrogen metabolism: 5, 0
- Tryptophan metabolism: 5, 0
- Benzoate degradation: 5, 0
- Selenocompound metabolism: 5, 0
- Fatty Acid Degradation: 4, 0
- Lysine degradation: 4, 0
- Biotin metabolism: 4, 0
- Aminobenzoate degradation: 4, 0
- Arachidonic acid metabolism: 4, 0
- Lipoic acid metabolism: 4, 0
- Taurine and hypotaurine metabolism: 3, 0
- D-Glutamine and D-glutamate metabolism: 3, 0
- Carbon fixation in photosynthetic organisms: 3, 0
- Xylene degradation: 3, 0
- Styrene degradation: 3, 0
- Limonene and pinene degradation: 3, 0
- Ether lipid metabolism: 3, 0
- Fluorobenzoate degradation: 3, 0
- D-Alanine metabolism: 2, 0
- Retinol metabolism: 2, 0
- Cyanoamino acid metabolism: 2, 0
- Phosphonate and phosphinate metabolism: 2, 0
- Caprolactam degradation: 2, 0
- Phenylpropanoid biosynthesis: 2, 0
- Steroid biosynthesis: 2, 0
- Biosynthesis of vancomycin group antibiotics: 2, 0
- Naphthalene degradation: 2, 0
- adenosylcobalamin biosynthesis II (aerobic): 2, 0
- Geraniol degradation: 2, 0
- (aminomethyl)phosphonate degradation: 1, 0
- pyruvate fermentation to acetate and lactate I: 1, 0
- superoxide radicals degradation: 1, 0
- superpathway of chorismate metabolism: 1, 0
- S-methyl-5-thio-alpha-D-ribose 1-phosphate degradation II: 1, 0
- pentose phosphate pathway (oxidative branch) I: 1, 0
- beta-alanine biosynthesis II: 1, 0
- glycerol degradation V: 1, 0
- Synthesis and degradation of ketone bodies: 1, 0
- succinoglycan biosynthesis: 1, 0
- D-arabinose degradation II: 1, 0
- sedoheptulose bisphosphate bypass: 1, 0
- L-lysine biosynthesis I: 1, 0
- C5-Branched dibasic acid metabolism: 1, 0
- phenylmercury acetate degradation: 1, 0
- superpathway of seleno-compound metabolism: 1, 0
- 4-hydroxyphenylacetate degradation: 1, 0
- D-Arginine and D-ornithine metabolism: 1, 0
- lactose degradation II: 1, 0
- Ethylbenzene degradation: 1, 0
- poly(ribitol phosphate) wall teichoic acid biosynthesis I (B. subtilis): 1, 0
- Butirosin and neomycin biosynthesis: 1, 0
- Polyketide sugar unit biosynthesis: 1, 0
- Isoflavonoid biosynthesis: 1, 0
- Biosynthesis of ansamycins: 1, 0
- Biosynthesis of type II polyketide products: 1, 0
- formaldehyde oxidation II (glutathione-dependent): 1, 0
- oxalate degradation II: 1, 0
- long-chain fatty acid activation: 1, 0
- N-Glycan biosynthesis: 1, 0
- S-adenosyl-L-methionine cycle I: 1, 0
- Glycosphingolipid biosynthesis - ganglio series: 1, 0
- Penicillin and cephalosporin biosynthesis: 1, 0
- UREA CYCLE: 1, 0
- vancomycin resistance I: 1, 0
- Biosynthesis of unsaturated fatty acids: 1, 0
- enterobacterial common antigen biosynthesis: 1, 0
- superpathway of cytosolic glycolysis (plants), pyruvate dehydrogenase and TCA cycle: 1, 0
- superpathway of fatty acid biosynthesis II (plant): 1, 0
- superpathway of branched chain amino acid biosynthesis: 1, 0
- superpathway of phospholipid biosynthesis I (bacteria): 1, 0
- Flavone and flavonol biosynthesis: 1, 0
- sulfide oxidation III (persulfide dioxygenase): 1, 0
- ketogluconate metabolism: 1, 0
- ATP biosynthesis: 1, 0
- L-leucine degradation I: 1, 0

Biomass reaction Biomass_Bacteria: 54.613 H2O + 59.98 ATP + 0.001787 NAD + 4.5e-05 NADH + 0.000335 NADPH + 0.000112 NADP + 0.000168 CoA + 0.01128 NH3 + 0.000223 FAD + 0.000223 Pyridoxal phosphate + 0.000223 S-Adenosyl-L-methionine + 0.000279 Acetyl-CoA + 0.2557 L-Glutamate + 0.000223 Heme + 0.003008 Mn2+ + 0.5953 Glycine + 0.003008 Zn2+ + 0.4991 L-Alanine + 0.2091 GTP + 0.3334 L-Lysine + 0.2342 L-Aspartate + 0.000223 GSH + 0.00376 Sulfate + 0.2874 L-Arginine + 0.1298 CTP + 0.2557 L-Glutamine + 0.2097 L-Serine + 0.000223 TPP + 0.003008 Cu2+ + 0.1493 L-Methionine + 0.1401 UTP + 0.004512 Ca2+ + 0.05523 L-Tryptophan + 0.18 L-Phenylalanine + 0.134 L-Tyrosine + 3.1e-05 Malonyl-CoA + 9.8e-05 Succinyl-CoA + 0.08899 L-Cysteine + 0.000223 Tetrahydrofolate + 0.004512 Cl- + 0.4378 L-Leucine + 0.02481 dATP + 0.03327 Putrescine + 0.0921 L-Histidine + 0.000223 5-10-Methylenetetrahydrofolate + 0.2148 L-Proline + 0.2342 L-Asparagine + 0.003008 Co2+ + 0.4119 L-Valine + 0.2465 L-Threonine + 0.000223 10-Formyltetrahydrofolate + 0.000223 Chorismate + 0.000223 Riboflavin + 0.02561 dGTP + 0.007519 Mg + 0.006744 Spermidine + 0.2823 L-Isoleucine + 0.000223 5-Methyltetrahydrofolate + 0.02561 dCTP + 0.02481 TTP + 0.000223 Siroheme + 5.5e-05 Bactoprenyl diphosphate + 0.006767 Fe2+ + 0.006767 fe3 + 0.001345 two linked disacharide tripeptide murein units (uncrosslinked, middle of chain) + 0.000605 two disacharide linked murein units, tripeptide crosslinked tetrapeptide (A2pm->D-ala) (middle of chain) + 0.005381 two linked disacharide tetrapeptide murein units (uncrosslinked, middle of chain) + 0.005448 two disacharide linked murein units, tetrapeptide corsslinked tetrapeptide (A2pm->D-ala) (middle of chain) + 0.000673 three disacharide linked murein units (tetrapeptide crosslinked tetrapeptide (A2pm->D-ala) & tetrapeptide corsslinked tetrapeptide (A2pm->D-ala)) (middle of chain) => 59.81 ADP + 58.8062 Phosphate + 0.7498 PPi + 59.81 H+ + Biomass